Cardiolipin Biosynthesis CL(a-13:0/i-15:0/a-25:0/i-22:0) (SMP0046328, PW047234)

Organism: Homo sapiens
Category: Disease

Summary:
Cardiolipin (CL) is an important component of the inner mitochondrial membrane where it constitutes about 20% of the total lipid composition. It is essential for the optimal function of numerous enzymes that are involved in mitochondrial energy metabolism. (Wikipedia) Cardiolipin biosynthesis occurs mainly in the mitochondria, but there also exists an alternative synthesis route for CDP-diacylglycerol that takes place in the endoplasmic reticulum. This second route may supplement this pathway. All membrane-localized enzymes are coloured dark green in the image. First, dihydroxyacetone phosphate (or glycerone phosphate) from glycolysis is used by the cytosolic enzyme glycerol-3-phosphate dehydrogenase [NAD(+)] to synthesize sn-glycerol 3-phosphate. Second, the mitochondrial outer membrane enzyme glycerol-3-phosphate acyltransferase esterifies an acyl-group to the sn-1 position of sn-glycerol 3-phosphate to form 1-acyl-sn-glycerol 3-phosphate (lysophosphatidic acid or LPA). Third, the enzyme 1-acyl-sn-glycerol-3-phosphate acyltransferase converts LPA into phosphatidic acid (PA or 1,2-diacyl-sn-glycerol 3-phosphate) by esterifying an acyl-group to the sn-2 position of the glycerol backbone. PA is then transferred to the inner mitochondrial membrane to continue cardiolipin synthesis. Fourth, magnesium-dependent phosphatidate cytidylyltransferase catalyzes the conversion of PA into CDP-diacylglycerol. Fifth, CDP-diacylglycerol--glycerol-3-phosphate 3-phosphatidyltransferase synthesizes phosphatidylglycerophosphate (PGP). Sixth, phosphatidylglycerophosphatase and protein-tyrosine phosphatase dephosphorylates PGP to form phosphatidylglycerol (PG). Last, cardiolipin synthase catalyzes the synthesis of cardiolipin by transferring a phosphatidyl group from a second CDP-diacylglycerol to PG. It requires a divalent metal cation cofactor. Newly synthesized cardiolipins undergo remodeling, a process carried out by the enzyme tafazzin. A mutated tafazzin gene disrupts this post-synthetic remodeling and causes Barth syndrome (BTHS), an X-linked human disease (PMID: 16973164). BTHS patients seem to lack acyl specificity and consequently, many potential cardiolipin species can exist (PMID: 16226238).

Reactions and transport:
1. NADH + Dihydroxyacetone phosphate + Hydrogen Ion => NAD + Glycerol 3-phosphate; catalysed by Glycerol-3-phosphate dehydrogenase [NAD(+)], cytoplasmic (GPD1)
2. Anteisotridecanoyl-CoA + Glycerol 3-phosphate => Coenzyme A + LPA(a-13:0/0:0); catalysed by Glycerol-3-phosphate acyltransferase 1, mitochondrial (GPAM)
3. Isopentadecanoyl-CoA + LPA(a-13:0/0:0) => Coenzyme A + PA(a-13:0/i-15:0); catalysed by 1-acyl-sn-glycerol-3-phosphate acyltransferase epsilon (AGPAT5)
4. Cytidine triphosphate + PA(a-13:0/i-15:0) => CDP-DG(a-13:0/i-15:0) + Pyrophosphate; catalysed by Phosphatidate cytidylyltransferase 2 (CDS2); EC 2.7.7.41
5. CDP-DG(a-13:0/i-15:0) + Glycerol 3-phosphate => Cytidine monophosphate + PGP(a-13:0/i-15:0); catalysed by CDP-diacylglycerol--glycerol-3-phosphate 3-phosphatidyltransferase, mitochondrial (PGS1); EC 2.7.8.5
6. Water + PGP(a-13:0/i-15:0) => PG(a-13:0/i-15:0) + Phosphate; catalysed by Phosphatidylglycerophosphatase and protein-tyrosine phosphatase 1 (PTPMT1)
7. PG(a-13:0/i-15:0) + CDP-DG(a-25:0/i-22:0) => Cytidine monophosphate + CL(a-13:0/i-15:0/a-25:0/i-22:0); catalysed by Cardiolipin synthase (CRLS1)

Linked pathways:
Glycolysis via Dihydroxyacetone phosphate

Proteins:
Phosphatidate cytidylyltransferase 2 (CDS2, O95674); Cardiolipin synthase (CRLS1, Q9UJA2); CDP-diacylglycerol--glycerol-3-phosphate 3-phosphatidyltransferase, mitochondrial (PGS1, Q32NB8); Glycerol-3-phosphate acyltransferase 1, mitochondrial (GPAM, Q9HCL2); Glycerol-3-phosphate dehydrogenase [NAD(+)], cytoplasmic (GPD1, P21695); Phosphatidylglycerophosphatase and protein-tyrosine phosphatase 1 (PTPMT1, Q8WUK0); 1-acyl-sn-glycerol-3-phosphate acyltransferase epsilon (AGPAT5, Q9NUQ2)

Metabolites:
Anteisotridecanoyl-CoA; CDP-DG(a-13:0/i-15:0); CDP-DG(a-25:0/i-22:0); CL(a-13:0/i-15:0/a-25:0/i-22:0); Coenzyme A; Cytidine monophosphate; Cytidine triphosphate; Dihydroxyacetone phosphate; Glycerol 3-phosphate; Hydrogen Ion; Isopentadecanoyl-CoA; LPA(a-13:0/0:0); NAD; NADH; PA(a-13:0/i-15:0); PG(a-13:0/i-15:0); PGP(a-13:0/i-15:0); Phosphate; Pyrophosphate; Water

References:
PMID 16678169, PMID 21173190, PMID 22409430, PMID 18238778, PMID 16460752, PMID 24549054, PMID 7772607, PMID 14702039, PMID 17974005